A KEGG organism pathway
Organism: Streptococcus mutans GS-5 (serotype c) (Prokaryotes > Bacteria > Bacilli > Streptococcus)
The steps and any description are KEGG's general ones. This genome's genes are matched to them by orthology.

[Reactions]
- D-Glucose 1-phosphate => UDP-glucose. UTP + D-Glucose 1-phosphate <=> Diphosphate + UDP-glucose (R00289, EC 2.7.7.9). Catalysed by UTP--glucose-1-phosphate uridylyltransferase: SMUGS5_01305.
- 3-Dehydro-L-gulonate 6-phosphate => L-Xylulose 5-phosphate. 3-Dehydro-L-gulonate 6-phosphate + H+ <=> L-Xylulose 5-phosphate + CO2 (R07125, EC 4.1.1.85). Catalysed by 3-dehydro-L-gulonate-6-phosphate decarboxylase: ulaD (SMUGS5_01090).
- D-Ribulose 5-phosphate <=> D-Xylulose 5-phosphate (R01529, EC 5.1.3.1). Catalysed by ribulose-phosphate 3-epimerase: SMUGS5_01445.
- L-Ribulose 5-phosphate <=> L-Xylulose 5-phosphate (R03244, EC 5.1.3.22). Catalysed by L-ribulose-5-phosphate 3-epimerase: SMUGS5_01095.
- L-Ribulose 5-phosphate <=> D-Xylulose 5-phosphate (R05850, EC 5.1.3.4). Catalysed by L-ribulose-5-phosphate 4-epimerase: araD (SMUGS5_01100).

[Compounds on the reference map, across all species]
2-Dehydro-3-deoxy-D-gluconate; 2-Dehydro-3-deoxy-D-xylonate; 5-Dehydro-4-deoxy-D-glucuronate; (4S)-4,6-Dihydroxy-2,5-dioxohexanoate; (4R,5S)-4,5,6-Trihydroxy-2,3-dioxohexanoate; D-Glucuronate 1-phosphate; 4-(4-Deoxy-alpha-D-gluc-4-enuronosyl)-D-galacturonate; 3-Dehydro-L-gulonate 6-phosphate; 2-Dehydro-3-deoxy-L-galactonate; 4-Deoxy-L-threo-hex-4-enopyranuronate

Name of this pathway: Pentose and glucuronate interconversions - Streptococcus mutans GS-5 (serotype c)
KEGG pathway smut00040
Class: Metabolism > Carbohydrate metabolism

[Related pathways]
- Amino sugar and nucleotide sugar metabolism
